AGORA2 Bacteroides vulgatus ERR2230095: Exchange/demand reaction
Organism: Bacteroides vulgatus ERR2230095
157 reactions and 108 genes.

reaction | equation | compartment | EC | gene rule | PMID
Demand for ATP, Cytosolic | ATP + Water → ADP + proton + hydrogenphosphate | cytosol | - | - | -
DNA replication | → DNA replication | cytosol | - | ERR2230095.contigs.RAST.CDS.87 and ERR2230095.contigs.RAST.CDS.671 and ERR2230095.contigs.RAST.CDS.3778 and ERR2230095.contigs.RAST.CDS.1967 and ERR2230095.contigs.RAST.CDS.2842 and ERR2230095.contigs.RAST.CDS.4072 and ERR2230095.contigs.RAST.CDS.3640 and ERR2230095.contigs.RAST.CDS.1743 and ERR2230095.contigs.RAST.CDS.483 and ERR2230095.contigs.RAST.CDS.2848 and ERR2230095.contigs.RAST.CDS.3282 and unknown genes and ERR2230095.contigs.RAST.CDS.1917 and unknown genes and (ERR2230095.contigs.RAST.CDS.1480 or ERR2230095.contigs.RAST.CDS.3311 or ERR2230095.contigs.RAST.CDS.4934 or ERR2230095.contigs.RAST.CDS.1443 or ERR2230095.contigs.RAST.CDS.37 or ERR2230095.contigs.RAST.CDS.4013 or ERR2230095.contigs.RAST.CDS.4715 or ERR2230095.contigs.RAST.CDS.1534 or ERR2230095.contigs.RAST.CDS.1445 or ERR2230095.contigs.RAST.CDS.1394) and ERR2230095.contigs.RAST.CDS.2854 and (ERR2230095.contigs.RAST.CDS.2796 or ERR2230095.contigs.RAST.CDS.3345 or ERR2230095.contigs.RAST.CDS.1130 or ERR2230095.contigs.RAST.CDS.2995) and ERR2230095.contigs.RAST.CDS.773 and unknown genes | -
Protein biosynthesis | → Protein biosynthesis | cytosol | - | ERR2230095.contigs.RAST.CDS.1247 and ERR2230095.contigs.RAST.CDS.2054 and unknown gene and ERR2230095.contigs.RAST.CDS.667 and unknown gene and ERR2230095.contigs.RAST.CDS.70 and ERR2230095.contigs.RAST.CDS.4468 and ERR2230095.contigs.RAST.CDS.2081 and ERR2230095.contigs.RAST.CDS.4483 and ERR2230095.contigs.RAST.CDS.2944 and ERR2230095.contigs.RAST.CDS.2118 and ERR2230095.contigs.RAST.CDS.2836 and ERR2230095.contigs.RAST.CDS.4481 and ERR2230095.contigs.RAST.CDS.4488 and ERR2230095.contigs.RAST.CDS.1248 and ERR2230095.contigs.RAST.CDS.4484 and ERR2230095.contigs.RAST.CDS.4477 and ERR2230095.contigs.RAST.CDS.4800 and ERR2230095.contigs.RAST.CDS.2498 and ERR2230095.contigs.RAST.CDS.452 and ERR2230095.contigs.RAST.CDS.2789 and ERR2230095.contigs.RAST.CDS.4470 and ERR2230095.contigs.RAST.CDS.2055 and ERR2230095.contigs.RAST.CDS.4482 and ERR2230095.contigs.RAST.CDS.2133 and ERR2230095.contigs.RAST.CDS.4317 and ERR2230095.contigs.RAST.CDS.4479 and ERR2230095.contigs.RAST.CDS.4461 and ERR2230095.contigs.RAST.CDS.1737 and ERR2230095.contigs.RAST.CDS.4480 and ERR2230095.contigs.RAST.CDS.4356 and ERR2230095.contigs.RAST.CDS.4613 and ERR2230095.contigs.RAST.CDS.4457 and ERR2230095.contigs.RAST.CDS.4473 and ERR2230095.contigs.RAST.CDS.4502 and ERR2230095.contigs.RAST.CDS.4475 and ERR2230095.contigs.RAST.CDS.2956 and unknown gene and ERR2230095.contigs.RAST.CDS.4280 and unknown gene and ERR2230095.contigs.RAST.CDS.4493 and ERR2230095.contigs.RAST.CDS.4460 and ERR2230095.contigs.RAST.CDS.4466 and ERR2230095.contigs.RAST.CDS.4489 and ERR2230095.contigs.RAST.CDS.4494 and ERR2230095.contigs.RAST.CDS.4467 and ERR2230095.contigs.RAST.CDS.4474 and ERR2230095.contigs.RAST.CDS.2839 and ERR2230095.contigs.RAST.CDS.3432 and unknown gene and ERR2230095.contigs.RAST.CDS.4355 and ERR2230095.contigs.RAST.CDS.4535 and unknown gene and ERR2230095.contigs.RAST.CDS.2080 and ERR2230095.contigs.RAST.CDS.2692 and ERR2230095.contigs.RAST.CDS.4462 and ERR2230095.contigs.RAST.CDS.4495 and ERR2230095.contigs.RAST.CDS.4357 and ERR2230095.contigs.RAST.CDS.2838 and ERR2230095.contigs.RAST.CDS.4472 and ERR2230095.contigs.RAST.CDS.4740 and ERR2230095.contigs.RAST.CDS.4459 and ERR2230095.contigs.RAST.CDS.4478 and ERR2230095.contigs.RAST.CDS.1326 and ERR2230095.contigs.RAST.CDS.2079 and ERR2230095.contigs.RAST.CDS.4469 and ERR2230095.contigs.RAST.CDS.4362 and ERR2230095.contigs.RAST.CDS.4471 and ERR2230095.contigs.RAST.CDS.2250 and ERR2230095.contigs.RAST.CDS.4486 and ERR2230095.contigs.RAST.CDS.3780 and ERR2230095.contigs.RAST.CDS.1662 and ERR2230095.contigs.RAST.CDS.2678 and ERR2230095.contigs.RAST.CDS.4476 and ERR2230095.contigs.RAST.CDS.4694 and ERR2230095.contigs.RAST.CDS.2051 and ERR2230095.contigs.RAST.CDS.4485 | -
RNA transcription | → RNA transcription | cytosol | - | unknown genes and ERR2230095.contigs.RAST.CDS.4492 and ERR2230095.contigs.RAST.CDS.4331 and ERR2230095.contigs.RAST.CDS.3258 and ERR2230095.contigs.RAST.CDS.449 and ERR2230095.contigs.RAST.CDS.4577 and unknown gene and ERR2230095.contigs.RAST.CDS.4458 and ERR2230095.contigs.RAST.CDS.2849 and ERR2230095.contigs.RAST.CDS.4254 and unknown gene and ERR2230095.contigs.RAST.CDS.4491 | -
Boundary reactions, cytosol, leaves the system: 4-Hydroxy-benzyl alcohol; 5-deoxyribose; 5-Methylthio-D-ribose.
Boundary reactions, cytosol, both ways: 4,5-dihydroxy-2,3-pentanedione; Produced biomass.
Boundary reactions, extracellular space, both ways: (S)-propane-1,2-diol; meso-2,6-Diaminoheptanedioate; 2-Oxobutanoate; 4-Aminobutanoate; 7-Dehydrochenodeoxycholate; 3alpha,12alpha-Dihydroxy-7-oxo-5beta-cholanate; chenodeoxycholate; protein-linked serine or threonine residue (O-glycosylation site); T antigen (core 1); Tn antigen; Tyr-194 of apo-glycogenin protein (primer for glycogen synthesis); Acetate; N-acetyl-D-galactosamine; N-acetyl-D-glucosamine; N-acetylneuraminate; Adenine; Adenosine; Adenosylcobalamin; L-alanine; L-alanyl-L-aspartate; L-alanyl-L-glutamine; L-alanyl-L-glutamate; L-alanylglycine; L-alanyl-L-histidine; L-alanyl-L-leucine; L-alanyl-L-threonine; Amylopectin, 900 repeat units; amylose (n=300 repeat units, alpha-1,4-glc); L-arabinose; Arabinoxylan; Arabinotriose; Arsenobetaine; L-asparagine; benzoate; Benzamide; calcium(2+); Cob(I)alamin; Cob(II)alamin; Cadmium; L-cysteinylglycine; Cholate; Chloride; Carbon dioxide; Co2+; Core 2; Core 3; Core 4; Core 5; Core 6; Core 7; Core 8; chromate; crotonobetaine; Cu2+; L-cysteine; deoxycholic acid; Dextrin; disialyl-T antigen; F1alpha; Fe2+; Fe3+; Formate; D-Fructose; Fumarate; D-Galactose; galactitol; D-Galacturonate; D-Glucosamine; gamma-butyrobetaine; glycolaldehyde; D-glucose; D-glucuronate; L-glutamate; Glycine; Glycyl-L-asparagine; Glycyl-L-aspartate; glycine betaine; Gly-Cys; Glycyl-L-glutamine; Glycyl-L-glutamate; glycogen, structure 2 (glycogenin-1,6-{7[1,4-Glc], 4[1,4-Glc]}); glycogen, structure 4 (glycogenin-1,6-{2[1,4-Glc], [1,4-Glc]}); glycogen, structure 5 (glycogenin-2[1,4-Glc]); Glycylleucine; Glycyl-L-methionine; Glycylphenylalanine; Glycylproline; Glycyl-L-tyrosine; GlcNAc-alpha-1,4-Core 1; GlcNAc-alpha-1,4-Core 2; proton; Hydrogen; Water; Hydrogen sulfide; Hg2+; Chicory inulin; Isobutyrate, 2-Methylpropanoate; Isocaproate; Isovalerate, 3-Methylbutanoate; potassium; Kestose (2 fru, 1 glc inulin-type fructo-oligosaccharide); Kestopentaose (4 fru, 1 glc inulin-type fructo-oligosaccharide); Kestotetraose (3 fru, 1 glc inulin-type fructo-oligosaccharide); D-lactate; L-lactate; Lactose; L-leucine; Maltose; maltotriose; D-Mannose; mannotriose (beta-1,4); Melibiose; L-methionine; L-methionyl-L-alanine; magnesium; Mn2+; Menaquinone 7; Menaquinone 8; Sodium; Ammonium; O2; Lead; Protoheme; hydrogenphosphate; Propionate; Diphosphate; L-proline; Putrescine; Pyruvate; Raffinose; Riboflavin; L-Rhamnose; sialyl-T antigen; sialyl-Tn antigen; L-serine; sulfate; Spermidine; Stachyose; Succinate; Sucrose; tetradecanoate (n-C14:0); Urea; L-valine; Xanthine; xanthosine; aldehydo-D-xylose; Xylooligosaccharide, xylotetraose; Zinc.

Genes: ERR2230095.contigs.RAST.CDS.87, ERR2230095.contigs.RAST.CDS.671, ERR2230095.contigs.RAST.CDS.3778, ERR2230095.contigs.RAST.CDS.1967, ERR2230095.contigs.RAST.CDS.2842, ERR2230095.contigs.RAST.CDS.4072, ERR2230095.contigs.RAST.CDS.3640, ERR2230095.contigs.RAST.CDS.1743, ERR2230095.contigs.RAST.CDS.483, ERR2230095.contigs.RAST.CDS.2848, ERR2230095.contigs.RAST.CDS.3282, ERR2230095.contigs.RAST.CDS.1917, ERR2230095.contigs.RAST.CDS.1480, ERR2230095.contigs.RAST.CDS.3311, ERR2230095.contigs.RAST.CDS.4934, ERR2230095.contigs.RAST.CDS.1443, ERR2230095.contigs.RAST.CDS.37, ERR2230095.contigs.RAST.CDS.4013, ERR2230095.contigs.RAST.CDS.4715, ERR2230095.contigs.RAST.CDS.1534, ERR2230095.contigs.RAST.CDS.1445, ERR2230095.contigs.RAST.CDS.1394, ERR2230095.contigs.RAST.CDS.2854, ERR2230095.contigs.RAST.CDS.2796, ERR2230095.contigs.RAST.CDS.3345, ERR2230095.contigs.RAST.CDS.1130, ERR2230095.contigs.RAST.CDS.2995, ERR2230095.contigs.RAST.CDS.773, ERR2230095.contigs.RAST.CDS.1247, ERR2230095.contigs.RAST.CDS.2054, ERR2230095.contigs.RAST.CDS.667, ERR2230095.contigs.RAST.CDS.70, ERR2230095.contigs.RAST.CDS.4468, ERR2230095.contigs.RAST.CDS.2081, ERR2230095.contigs.RAST.CDS.4483, ERR2230095.contigs.RAST.CDS.2944, ERR2230095.contigs.RAST.CDS.2118, ERR2230095.contigs.RAST.CDS.2836, ERR2230095.contigs.RAST.CDS.4481, ERR2230095.contigs.RAST.CDS.4488, ERR2230095.contigs.RAST.CDS.1248, ERR2230095.contigs.RAST.CDS.4484, ERR2230095.contigs.RAST.CDS.4477, ERR2230095.contigs.RAST.CDS.4800, ERR2230095.contigs.RAST.CDS.2498, ERR2230095.contigs.RAST.CDS.452, ERR2230095.contigs.RAST.CDS.2789, ERR2230095.contigs.RAST.CDS.4470, ERR2230095.contigs.RAST.CDS.2055, ERR2230095.contigs.RAST.CDS.4482, ERR2230095.contigs.RAST.CDS.2133, ERR2230095.contigs.RAST.CDS.4317, ERR2230095.contigs.RAST.CDS.4479, ERR2230095.contigs.RAST.CDS.4461, ERR2230095.contigs.RAST.CDS.1737, ERR2230095.contigs.RAST.CDS.4480, ERR2230095.contigs.RAST.CDS.4356, ERR2230095.contigs.RAST.CDS.4613, ERR2230095.contigs.RAST.CDS.4457, ERR2230095.contigs.RAST.CDS.4473, ERR2230095.contigs.RAST.CDS.4502, ERR2230095.contigs.RAST.CDS.4475, ERR2230095.contigs.RAST.CDS.2956, ERR2230095.contigs.RAST.CDS.4280, ERR2230095.contigs.RAST.CDS.4493, ERR2230095.contigs.RAST.CDS.4460, ERR2230095.contigs.RAST.CDS.4466, ERR2230095.contigs.RAST.CDS.4489, ERR2230095.contigs.RAST.CDS.4494, ERR2230095.contigs.RAST.CDS.4467, ERR2230095.contigs.RAST.CDS.4474, ERR2230095.contigs.RAST.CDS.2839, ERR2230095.contigs.RAST.CDS.3432, ERR2230095.contigs.RAST.CDS.4355, ERR2230095.contigs.RAST.CDS.4535, ERR2230095.contigs.RAST.CDS.2080, ERR2230095.contigs.RAST.CDS.2692, ERR2230095.contigs.RAST.CDS.4462, ERR2230095.contigs.RAST.CDS.4495, ERR2230095.contigs.RAST.CDS.4357, ERR2230095.contigs.RAST.CDS.2838, ERR2230095.contigs.RAST.CDS.4472, ERR2230095.contigs.RAST.CDS.4740, ERR2230095.contigs.RAST.CDS.4459, ERR2230095.contigs.RAST.CDS.4478, ERR2230095.contigs.RAST.CDS.1326, ERR2230095.contigs.RAST.CDS.2079, ERR2230095.contigs.RAST.CDS.4469, ERR2230095.contigs.RAST.CDS.4362, ERR2230095.contigs.RAST.CDS.4471, ERR2230095.contigs.RAST.CDS.2250, ERR2230095.contigs.RAST.CDS.4486, ERR2230095.contigs.RAST.CDS.3780, ERR2230095.contigs.RAST.CDS.1662, ERR2230095.contigs.RAST.CDS.2678, ERR2230095.contigs.RAST.CDS.4476, ERR2230095.contigs.RAST.CDS.4694, ERR2230095.contigs.RAST.CDS.2051, ERR2230095.contigs.RAST.CDS.4485, ERR2230095.contigs.RAST.CDS.4492, ERR2230095.contigs.RAST.CDS.4331, ERR2230095.contigs.RAST.CDS.3258, ERR2230095.contigs.RAST.CDS.449, ERR2230095.contigs.RAST.CDS.4577, ERR2230095.contigs.RAST.CDS.4458, ERR2230095.contigs.RAST.CDS.2849, ERR2230095.contigs.RAST.CDS.4254, ERR2230095.contigs.RAST.CDS.4491